Gut microbiome atlas model msp_0463: Chloroalkane and chloroalkene degradation
Organism: [Clostridium] sp. CAG:167 (metagenomic species pangenome msp_0463)
3 reactions.
The model file names no subsystems; reactions are grouped by the subsystem or pathway that their identifiers have in BiGG, VMH, KEGG or MetaCyc, so a group may be only a fragment of its pathway.

- H2O + ATP + H+ + Ethyne + Reducedferredoxin <=> ADP + Phosphate + Ethylene + Oxidizedferredoxin in the cytosol. rxn06926 (EC 1.18.6.1), no gene assigned.
- NAD + trans-3-Chloro-2-propene-1-ol <=> NADH + H+ + 3-Chloroallyl aldehyde in the cytosol. trans-3-Chloro-2-propene-1-ol:NAD+ oxidoreductase (EC 1.1.1.1), no gene assigned.
- NAD + cis-3-Chloro-2-propene-1-ol <=> NADH + H+ + cis-3-Chloroallyl aldehyde in the cytosol. cis-3-Chloro-2-propene-1-ol:NAD+ oxidoreductase (EC 1.1.1.1), no gene assigned.